One subsystem of synechococcus_standard_minmedia (Robaina/cgem_galapagos), a genome-scale metabolic model of Synechococcus elongatus PCC 7942 = FACHB-805: 3 reactions.
The model file names no subsystems; reactions are grouped by the subsystem or pathway that their identifiers have in BiGG, VMH, KEGG or MetaCyc, so a group may be only a fragment of its pathway.

1. H2O transport via diffusion (tilacoid)
   H2O [thylakoid lumen] <-> H2O [cytosol]

2. Plastoquinine insertion into the thylakoid membrane
   Plastoquinol-9 [cytosol] -> Plastoquinol-9 [mitochondrion]

3. O2 transport (diffusion), lumen
   Oxygen [thylakoid lumen] <-> Oxygen [cytosol]

Subsystem: Transport: Thylakoid Membrane